Limosilactobacillus_vaginalis_MAG_02_testmultiplegenomes (TheMEMOLab/SalmonMicrobialGenomeAtlas_SMGA): Transport, extracellular
Organism: Limosilactobacillus vaginalis
115 reactions and 59 genes.

1. 1,2 diacylglycerol transport (extracellular to cytoplasm, n-C18:0) (12DGR180ti)
   1,2-Diacyl-sn-glycerol (dioctadecanoyl, n-C18:0) [extracellular space] → 1,2-Diacyl-sn-glycerol (dioctadecanoyl, n-C18:0) [cytosol]

2. 4-Hydroxybenzoate transport via proton symport (4HBZt2)
   4-hydroxybenzoate [extracellular space] + H+ [extracellular space] ⇌ 4-hydroxybenzoate [cytosol] + H+ [cytosol]

3. Acetaldehyde Reversible Transport (ACALDt)
   Acetaldehyde [extracellular space] ⇌ Acetaldehyde [cytosol]

4. N-Acetyl-D-glucosamine transport via PEP:Pyr PTS (ACGApts)
   N-acetyl-D-glucosamine [extracellular space] + Phosphoenolpyruvate [cytosol] → N-acetyl-D-glucosamine 6-phosphate(2-) [cytosol] + Pyruvate [cytosol]
   Genes: Limosilactobacillus_vaginalis_MAG_02__testmultiplegenomes.RAST.CDS.230 or Limosilactobacillus_vaginalis_MAG_02__testmultiplegenomes.RAST.CDS.108 or Limosilactobacillus_vaginalis_MAG_02__testmultiplegenomes.RAST.CDS.676

5. 2-oxoglutarate reversible transport via symport (AKGt2r)
   2-Oxoglutarate [extracellular space] + H+ [extracellular space] ⇌ 2-Oxoglutarate [cytosol] + H+ [cytosol]
   Genes: Limosilactobacillus_vaginalis_MAG_02__testmultiplegenomes.RAST.CDS.521 or Limosilactobacillus_vaginalis_MAG_02__testmultiplegenomes.RAST.CDS.974

6. L-Alanine Reversible Transport via Proton Symport (ALAt2r)
   L-alanine [extracellular space] + H+ [extracellular space] ⇌ L-alanine [cytosol] + H+ [cytosol]

7. S-adenosyl-L-methionine transport in via proton symport (AMETt2)
   S-Adenosyl-L-methionine [extracellular space] + H+ [extracellular space] → S-Adenosyl-L-methionine [cytosol] + H+ [cytosol]

8. arbutin transport via PEP:Pyr PTS (ARBTpts)
   Arbutin [extracellular space] + Phosphoenolpyruvate [cytosol] → Arbutin 6-phosphate [cytosol] + Pyruvate [cytosol]
   Genes: Limosilactobacillus_vaginalis_MAG_02__testmultiplegenomes.RAST.CDS.676 or Limosilactobacillus_vaginalis_MAG_02__testmultiplegenomes.RAST.CDS.230 or Limosilactobacillus_vaginalis_MAG_02__testmultiplegenomes.RAST.CDS.108

9. L-arabinose transport via ABC system (ARB_Dabc)
   D-Arabinose [extracellular space] + ATP [cytosol] + H2O [cytosol] → ADP [cytosol] + D-Arabinose [cytosol] + H+ [cytosol] + phosphate [cytosol]

10. L arginine transport in via proton symport (ARGt2)
   L-arginine [extracellular space] + H+ [extracellular space] → L-arginine [cytosol] + H+ [cytosol]

11. Y+Lat2 Utilized Transport (r1667)
   L-arginine [extracellular space] + Ornithine [cytosol] ⇌ L-arginine [cytosol] + Ornithine [extracellular space]
   Genes: Limosilactobacillus_vaginalis_MAG_02__testmultiplegenomes.RAST.CDS.763 or Limosilactobacillus_vaginalis_MAG_02__testmultiplegenomes.RAST.CDS.806 or Limosilactobacillus_vaginalis_MAG_02__testmultiplegenomes.RAST.CDS.158

12. L-asparagine reversible transport via proton symport (ASNt2r)
   L-asparagine [extracellular space] + H+ [extracellular space] ⇌ L-asparagine [cytosol] + H+ [cytosol]

13. L-aspartate reversible transport via proton symport (ASPt2r)
   L-aspartate [extracellular space] + H+ [extracellular space] ⇌ L-aspartate [cytosol] + H+ [cytosol]
   Genes: Limosilactobacillus_vaginalis_MAG_02__testmultiplegenomes.RAST.CDS.959

14. Biotin Reversible Transport via Proton Symport (BTNt2)
   Biotin [extracellular space] + H+ [extracellular space] ⇌ Biotin [cytosol] + H+ [cytosol]

15. Calcium transport via proton antiport, irreversible (CAt4i)
   calcium(2+) [extracellular space] + H+ [cytosol] → calcium(2+) [cytosol] + H+ [extracellular space]

16. Cob(1)alamin transport via ABC system (CBL1abc), EC 3.6.3.33
   ATP [cytosol] + Cob(I)alamin [extracellular space] + H2O [cytosol] → ADP [cytosol] + Cob(I)alamin [cytosol] + H+ [cytosol] + phosphate [cytosol]

17. cadmium transport out via ABC system (CD2abc1), EC 3.6.3.3, 3.6.3.46
   ATP [cytosol] + Cadmium [cytosol] + H2O [cytosol] → ADP [cytosol] + Cadmium [extracellular space] + H+ [cytosol] + phosphate [cytosol]
   Genes: Limosilactobacillus_vaginalis_MAG_02__testmultiplegenomes.RAST.CDS.249 or Limosilactobacillus_vaginalis_MAG_02__testmultiplegenomes.RAST.CDS.67

18. Methane diffusion (CH4t)
   Methane [cytosol] ⇌ Methane [extracellular space]

19. choline transport via proton symport, reversible (CHLt2r)
   Choline [extracellular space] + H+ [extracellular space] ⇌ Choline [cytosol] + H+ [cytosol]
   Genes: Limosilactobacillus_vaginalis_MAG_02__testmultiplegenomes.RAST.CDS.93

20. chorismate transport in/out via proton symport (CHORt)
   chorismate [extracellular space] + H+ [extracellular space] ⇌ chorismate [cytosol] + H+ [cytosol]

21. Chloride/proton antiport (CLt4r)
   2 Chloride [extracellular space] + H+ [cytosol] ⇌ 2 Chloride [cytosol] + H+ [extracellular space]
   Genes: Limosilactobacillus_vaginalis_MAG_02__testmultiplegenomes.RAST.CDS.848

22. Major Facilitator(MFS) TCDB:2.A.1.14.6 (r2137)
   Chloride [extracellular space] ⇌ Chloride [cytosol]
   Genes: Limosilactobacillus_vaginalis_MAG_02__testmultiplegenomes.RAST.CDS.8 or Limosilactobacillus_vaginalis_MAG_02__testmultiplegenomes.RAST.CDS.8

23. CO2 Transporter via Diffusion (CO2t)
   CO2 [extracellular space] ⇌ CO2 [cytosol]

24. cobalt transport in/out via permease (no H+) (COBALTt5)
   Co2+ [cytosol] ⇌ Co2+ [extracellular space]
   Genes: Limosilactobacillus_vaginalis_MAG_02__testmultiplegenomes.RAST.CDS.546

25. L-cysteine reversible transport via proton symport (CYSt2r)
   L-cysteine [extracellular space] + H+ [extracellular space] ⇌ L-cysteine [cytosol] + H+ [cytosol]

26. D-Alanine Transport via Proton Symport (DALAt2r)
   D-alanine [extracellular space] + H+ [extracellular space] ⇌ D-alanine [cytosol] + H+ [cytosol]
   Genes: Limosilactobacillus_vaginalis_MAG_02__testmultiplegenomes.RAST.CDS.944 or Limosilactobacillus_vaginalis_MAG_02__testmultiplegenomes.RAST.CDS.944

27. Fatty acid (dodecanoate) transport via facilitated irreversible diffusion (DDCAt)
   laurate [extracellular space] ⇌ laurate [cytosol]

28. dpcoa[c] transporter (DPCOAt)
   Dephospho-CoA [extracellular space] + 2 H+ [extracellular space] ⇌ Dephospho-CoA [cytosol] + 2 H+ [cytosol]

29. d_Serine transport via proton symport (DSERt2r)
   H+ [extracellular space] + D-serine [extracellular space] ⇌ H+ [cytosol] + D-serine [cytosol]
   Genes: Limosilactobacillus_vaginalis_MAG_02__testmultiplegenomes.RAST.CDS.944

30. D-Lactate Transport via Proton Symport (D_LACt2)
   H+ [extracellular space] + D-lactate [extracellular space] ⇌ H+ [cytosol] + D-lactate [cytosol]

31. ethanol reversible transport via proton symport (ETOHt2r)
   Ethanol [extracellular space] + H+ [extracellular space] ⇌ Ethanol [cytosol] + H+ [cytosol]

32. Folate Transport via Proton Symport (FOLt)
   Folate [extracellular space] + H+ [extracellular space] ⇌ Folate [cytosol] + H+ [cytosol]

33. D-fructose transport via PEP:Pyr PTS (FRUpts)
   D-Fructose [extracellular space] + Phosphoenolpyruvate [cytosol] → D-Fructose 1-phosphate [cytosol] + Pyruvate [cytosol]
   Genes: Limosilactobacillus_vaginalis_MAG_02__testmultiplegenomes.RAST.CDS.230 or Limosilactobacillus_vaginalis_MAG_02__testmultiplegenomes.RAST.CDS.108 or Limosilactobacillus_vaginalis_MAG_02__testmultiplegenomes.RAST.CDS.676

34. Galactitol transport via PEP:Pyr PTS (GALTpts)
   galactitol [extracellular space] + Phosphoenolpyruvate [cytosol] → Galactitol 1-phosphate [cytosol] + Pyruvate [cytosol]
   Genes: (Limosilactobacillus_vaginalis_MAG_02__testmultiplegenomes.RAST.CDS.676 or Limosilactobacillus_vaginalis_MAG_02__testmultiplegenomes.RAST.CDS.108 or Limosilactobacillus_vaginalis_MAG_02__testmultiplegenomes.RAST.CDS.230) or Limosilactobacillus_vaginalis_MAG_02__testmultiplegenomes.RAST.CDS.1117

35. D-glucosamine transport via PEP:Pyr PTS (GAMpts)
   D-Glucosamine [extracellular space] + Phosphoenolpyruvate [cytosol] → D-Glucosamine 6-phosphate [cytosol] + Pyruvate [cytosol]
   Genes: Limosilactobacillus_vaginalis_MAG_02__testmultiplegenomes.RAST.CDS.676 or Limosilactobacillus_vaginalis_MAG_02__testmultiplegenomes.RAST.CDS.230 or Limosilactobacillus_vaginalis_MAG_02__testmultiplegenomes.RAST.CDS.108

36. D-gluconate transport via proton symport, reversible (GLCNt2r)
   D-gluconate [extracellular space] + H+ [extracellular space] ⇌ D-gluconate [cytosol] + H+ [cytosol]
   Genes: Limosilactobacillus_vaginalis_MAG_02__testmultiplegenomes.RAST.CDS.313

37. D-glucose transport via PEP:Pyr PTS (GLCpts)
   D-glucose [extracellular space] + Phosphoenolpyruvate [cytosol] → D-Glucose 6-phosphate [cytosol] + Pyruvate [cytosol]
   Genes: (Limosilactobacillus_vaginalis_MAG_02__testmultiplegenomes.RAST.CDS.676 or Limosilactobacillus_vaginalis_MAG_02__testmultiplegenomes.RAST.CDS.230 or Limosilactobacillus_vaginalis_MAG_02__testmultiplegenomes.RAST.CDS.108) or (Limosilactobacillus_vaginalis_MAG_02__testmultiplegenomes.RAST.CDS.109 or Limosilactobacillus_vaginalis_MAG_02__testmultiplegenomes.RAST.CDS.931)

38. L-glutamine transport via ABC system (GLNabc), EC 3.6.3.21
   ATP [cytosol] + L-glutamine [extracellular space] + H2O [cytosol] → ADP [cytosol] + L-glutamine [cytosol] + H+ [cytosol] + phosphate [cytosol]
   Genes: Limosilactobacillus_vaginalis_MAG_02__testmultiplegenomes.RAST.CDS.710 or Limosilactobacillus_vaginalis_MAG_02__testmultiplegenomes.RAST.CDS.709 or Limosilactobacillus_vaginalis_MAG_02__testmultiplegenomes.RAST.CDS.709

39. L-glutamine reversible transport via proton symport (GLNt2r)
   L-glutamine [extracellular space] + H+ [extracellular space] ⇌ L-glutamine [cytosol] + H+ [cytosol]

40. L-glutamate transport via proton symport, reversible (GLUt2r)
   L-glutamate [extracellular space] + H+ [extracellular space] ⇌ L-glutamate [cytosol] + H+ [cytosol]
   Genes: Limosilactobacillus_vaginalis_MAG_02__testmultiplegenomes.RAST.CDS.959

41. Na+/glutamate symport (reversible) (GLUt4r)
   L-glutamate [extracellular space] + Sodium [extracellular space] ⇌ L-glutamate [cytosol] + Sodium [cytosol]
   Genes: Limosilactobacillus_vaginalis_MAG_02__testmultiplegenomes.RAST.CDS.959

42. Glycine betaine transport via proton symport, reversible (GLYBt2r)
   glycine betaine [extracellular space] + H+ [extracellular space] ⇌ glycine betaine [cytosol] + H+ [cytosol]
   Genes: Limosilactobacillus_vaginalis_MAG_02__testmultiplegenomes.RAST.CDS.93

43. glycerol-3-phosphate transport in via proton symport (GLYC3Pt)
   Glycerol 3-phosphate [extracellular space] + H+ [extracellular space] ⇌ Glycerol 3-phosphate [cytosol] + H+ [cytosol]
   Genes: Limosilactobacillus_vaginalis_MAG_02__testmultiplegenomes.RAST.CDS.214

44. Glycerol Transport via Channel (GLYCt)
   Glycerol [cytosol] ⇌ Glycerol [extracellular space]
   Genes: Limosilactobacillus_vaginalis_MAG_02__testmultiplegenomes.RAST.CDS.622

45. Glycine Reversible Transport via Proton Symport (GLYt2r)
   Glycine [extracellular space] + H+ [extracellular space] ⇌ Glycine [cytosol] + H+ [cytosol]
   Genes: Limosilactobacillus_vaginalis_MAG_02__testmultiplegenomes.RAST.CDS.944

46. GMP transport via proton symport irreversible (GMPt2)
   GMP [extracellular space] + H+ [extracellular space] → GMP [cytosol] + H+ [cytosol]

47. H2O Transport via Diffusion (H2Ot)
   H2O [extracellular space] ⇌ H2O [cytosol]

48. hydrogen transport (H2td)
   Hydrogen [cytosol] ⇌ Hydrogen [extracellular space]

49. Heme transport via ABC system (HEMEti), EC 3.6.3.41
   ATP [cytosol] + H2O [cytosol] + Protoheme [extracellular space] → ADP [cytosol] + H+ [cytosol] + Protoheme [cytosol] + phosphate [cytosol]

50. Mercury (Hg+2) ABC transporter (HG2abc)
   ATP [cytosol] + H2O [cytosol] + Hg2+ [cytosol] → ADP [cytosol] + H+ [cytosol] + Hg2+ [extracellular space] + phosphate [cytosol]
   Genes: Limosilactobacillus_vaginalis_MAG_02__testmultiplegenomes.RAST.CDS.67 or Limosilactobacillus_vaginalis_MAG_02__testmultiplegenomes.RAST.CDS.249

51. L-histidine reversible transport via proton symport (HISt2r)
   H+ [extracellular space] + L-histidine [extracellular space] ⇌ H+ [cytosol] + L-histidine [cytosol]

52. L-isoleucine reversible transport via proton symport (ILEt2r)
   H+ [extracellular space] + L-isoleucine [extracellular space] ⇌ H+ [cytosol] + L-isoleucine [cytosol]

53. L-leucine reversible transport via proton symport (LEUt2r)
   H+ [extracellular space] + L-leucine [extracellular space] ⇌ H+ [cytosol] + L-leucine [cytosol]

54. L-lysine transport out via proton antiport reversible (LYSt3r)
   H+ [extracellular space] + L-lysine [cytosol] ⇌ H+ [cytosol] + L-lysine [extracellular space]

55. na1[c]/malate symporter (MALNAt)
   L-malate [extracellular space] + Sodium [extracellular space] ⇌ L-malate [cytosol] + Sodium [cytosol]
   Genes: Limosilactobacillus_vaginalis_MAG_02__testmultiplegenomes.RAST.CDS.974 or Limosilactobacillus_vaginalis_MAG_02__testmultiplegenomes.RAST.CDS.521

56. L-malate reversible transport via proton symport (MALt2r)
   H+ [extracellular space] + L-malate [extracellular space] ⇌ H+ [cytosol] + L-malate [cytosol]
   Genes: Limosilactobacillus_vaginalis_MAG_02__testmultiplegenomes.RAST.CDS.974 or Limosilactobacillus_vaginalis_MAG_02__testmultiplegenomes.RAST.CDS.521

57. maltose transport via PEP:Pyr PTS (MALTpts)
   Maltose [extracellular space] + Phosphoenolpyruvate [cytosol] → Maltose 6-phosphate [cytosol] + Pyruvate [cytosol]
   Genes: Limosilactobacillus_vaginalis_MAG_02__testmultiplegenomes.RAST.CDS.230 or Limosilactobacillus_vaginalis_MAG_02__testmultiplegenomes.RAST.CDS.108 or Limosilactobacillus_vaginalis_MAG_02__testmultiplegenomes.RAST.CDS.676

58. D-mannose transport via PEP:Pyr PTS (MANpts)
   D-Mannose [extracellular space] + Phosphoenolpyruvate [cytosol] → D-Mannose 6-phosphate [cytosol] + Pyruvate [cytosol]
   Genes: Limosilactobacillus_vaginalis_MAG_02__testmultiplegenomes.RAST.CDS.108 or Limosilactobacillus_vaginalis_MAG_02__testmultiplegenomes.RAST.CDS.230 or Limosilactobacillus_vaginalis_MAG_02__testmultiplegenomes.RAST.CDS.676

59. Methanol Diffusion (MEOHt2)
   methanol [extracellular space] ⇌ methanol [cytosol]

60. D-methionine transport via ABC system (METDabc)
   ATP [cytosol] + H2O [cytosol] + D-Methionine [extracellular space] → ADP [cytosol] + H+ [cytosol] + D-Methionine [cytosol] + phosphate [cytosol]
   Genes: Limosilactobacillus_vaginalis_MAG_02__testmultiplegenomes.RAST.CDS.1063 and Limosilactobacillus_vaginalis_MAG_02__testmultiplegenomes.RAST.CDS.1064

61. L-methionine S-oxide transport via ABC system (METSOX1abc)
   ATP [cytosol] + H2O [cytosol] + L-Methionine Sulfoxide [extracellular space] → ADP [cytosol] + H+ [cytosol] + L-Methionine Sulfoxide [cytosol] + phosphate [cytosol]
   Genes: Limosilactobacillus_vaginalis_MAG_02__testmultiplegenomes.RAST.CDS.1063 and Limosilactobacillus_vaginalis_MAG_02__testmultiplegenomes.RAST.CDS.1064

62. L-methionine R-oxide transport via ABC system (METSOX2abc)
   ATP [cytosol] + H2O [cytosol] + L-methionine-R-sulfoxide [extracellular space] → ADP [cytosol] + H+ [cytosol] + L-methionine-R-sulfoxide [cytosol] + phosphate [cytosol]
   Genes: Limosilactobacillus_vaginalis_MAG_02__testmultiplegenomes.RAST.CDS.1063 and Limosilactobacillus_vaginalis_MAG_02__testmultiplegenomes.RAST.CDS.1064

63. L-methionine transport via ABC system (METabc)
   ATP [cytosol] + H2O [cytosol] + L-methionine [extracellular space] → ADP [cytosol] + H+ [cytosol] + L-methionine [cytosol] + phosphate [cytosol]
   Genes: (Limosilactobacillus_vaginalis_MAG_02__testmultiplegenomes.RAST.CDS.1063 and Limosilactobacillus_vaginalis_MAG_02__testmultiplegenomes.RAST.CDS.1064) or Limosilactobacillus_vaginalis_MAG_02__testmultiplegenomes.RAST.CDS.1065

64. L-methionine reversible transport via proton symport (METt2r)
   H+ [extracellular space] + L-methionine [extracellular space] ⇌ H+ [cytosol] + L-methionine [cytosol]

65. mannitol transport via PEP:Pyr PTS (MNLpts)
   D-Mannitol [extracellular space] + Phosphoenolpyruvate [cytosol] → D-Mannitol 1-phosphate [cytosol] + Pyruvate [cytosol]
   Genes: Limosilactobacillus_vaginalis_MAG_02__testmultiplegenomes.RAST.CDS.676 or Limosilactobacillus_vaginalis_MAG_02__testmultiplegenomes.RAST.CDS.230 or Limosilactobacillus_vaginalis_MAG_02__testmultiplegenomes.RAST.CDS.108

66. manganese transport in via proton symport (MNt2)
   H+ [extracellular space] + Mn2+ [extracellular space] → H+ [cytosol] + Mn2+ [cytosol]
   Genes: Limosilactobacillus_vaginalis_MAG_02__testmultiplegenomes.RAST.CDS.251 or Limosilactobacillus_vaginalis_MAG_02__testmultiplegenomes.RAST.CDS.420 or Limosilactobacillus_vaginalis_MAG_02__testmultiplegenomes.RAST.CDS.250 or Limosilactobacillus_vaginalis_MAG_02__testmultiplegenomes.RAST.CDS.625

67. NADP transporter (NADPti)
   NADP+ [extracellular space] → NADP+ [cytosol]

68. Sodium Proton Antiporter (H:Na Is 1:1) (NAt3_1)
   H+ [extracellular space] + Sodium [cytosol] ⇌ H+ [cytosol] + Sodium [extracellular space]
   Genes: (Limosilactobacillus_vaginalis_MAG_02__testmultiplegenomes.RAST.CDS.657 and (Limosilactobacillus_vaginalis_MAG_02__testmultiplegenomes.RAST.CDS.5 or Limosilactobacillus_vaginalis_MAG_02__testmultiplegenomes.RAST.CDS.1078 or Limosilactobacillus_vaginalis_MAG_02__testmultiplegenomes.RAST.CDS.115 or Limosilactobacillus_vaginalis_MAG_02__testmultiplegenomes.RAST.CDS.92)) or (Limosilactobacillus_vaginalis_MAG_02__testmultiplegenomes.RAST.CDS.115 or Limosilactobacillus_vaginalis_MAG_02__testmultiplegenomes.RAST.CDS.1078 or Limosilactobacillus_vaginalis_MAG_02__testmultiplegenomes.RAST.CDS.5 or Limosilactobacillus_vaginalis_MAG_02__testmultiplegenomes.RAST.CDS.92) or (Limosilactobacillus_vaginalis_MAG_02__testmultiplegenomes.RAST.CDS.870 or Limosilactobacillus_vaginalis_MAG_02__testmultiplegenomes.RAST.CDS.874) or Limosilactobacillus_vaginalis_MAG_02__testmultiplegenomes.RAST.CDS.906

69. Transport of Ammonium ion (NH4tb)
   Ammonium [extracellular space] ⇌ Ammonium [cytosol]

70. O2 transport in via diffusion (O2t5i)
   O2 [extracellular space] → O2 [cytosol]

71. OxalateFormate antiporter (OXFOt4)
   Formate [cytosol] + oxalate(2-) [extracellular space] ⇌ Formate [extracellular space] + oxalate(2-) [cytosol]
   Genes: Limosilactobacillus_vaginalis_MAG_02__testmultiplegenomes.RAST.CDS.698

72. Lead (Pb+2) ABC transporter (PBt)
   ATP [cytosol] + H2O [cytosol] + Lead [cytosol] → ADP [cytosol] + H+ [cytosol] + Lead [extracellular space] + phosphate [cytosol]
   Genes: Limosilactobacillus_vaginalis_MAG_02__testmultiplegenomes.RAST.CDS.249 or Limosilactobacillus_vaginalis_MAG_02__testmultiplegenomes.RAST.CDS.67

73. L-phenylalanine reversible transport via proton symport (PHEt2r)
   H+ [extracellular space] + L-phenylalanine [extracellular space] ⇌ H+ [cytosol] + L-phenylalanine [cytosol]

74. phosphate transport via ABC system (PIabc), EC 3.6.3.27
   ATP [cytosol] + H2O [cytosol] + phosphate [extracellular space] → ADP [cytosol] + H+ [cytosol] + 2 phosphate [cytosol]
   Genes: (Limosilactobacillus_vaginalis_MAG_02__testmultiplegenomes.RAST.CDS.610 or Limosilactobacillus_vaginalis_MAG_02__testmultiplegenomes.RAST.CDS.611) or Limosilactobacillus_vaginalis_MAG_02__testmultiplegenomes.RAST.CDS.612 or Limosilactobacillus_vaginalis_MAG_02__testmultiplegenomes.RAST.CDS.614 or Limosilactobacillus_vaginalis_MAG_02__testmultiplegenomes.RAST.CDS.255 or Limosilactobacillus_vaginalis_MAG_02__testmultiplegenomes.RAST.CDS.613

75. Pantothenate reversible transport via proton symport (PNTOt2)
   H+ [extracellular space] + (R)-Pantothenate [extracellular space] ⇌ H+ [cytosol] + (R)-Pantothenate [cytosol]

76. L-Proline Reversible Transport via Proton Symport (PROt2r)
   H+ [extracellular space] + L-proline [extracellular space] ⇌ H+ [cytosol] + L-proline [cytosol]

77. Putrescine-ABC transport (PTRCabc), EC 3.6.3.31
   ATP [cytosol] + H2O [cytosol] + Putrescine [extracellular space] → ADP [cytosol] + H+ [cytosol] + phosphate [cytosol] + Putrescine [cytosol]
   Genes: (Limosilactobacillus_vaginalis_MAG_02__testmultiplegenomes.RAST.CDS.81 or Limosilactobacillus_vaginalis_MAG_02__testmultiplegenomes.RAST.CDS.371) or (Limosilactobacillus_vaginalis_MAG_02__testmultiplegenomes.RAST.CDS.82 or Limosilactobacillus_vaginalis_MAG_02__testmultiplegenomes.RAST.CDS.552) or (Limosilactobacillus_vaginalis_MAG_02__testmultiplegenomes.RAST.CDS.373 or Limosilactobacillus_vaginalis_MAG_02__testmultiplegenomes.RAST.CDS.1141) or Limosilactobacillus_vaginalis_MAG_02__testmultiplegenomes.RAST.CDS.372

78. putrescine transport in via proton symport (PTRCt2)
   H+ [extracellular space] + Putrescine [extracellular space] → H+ [cytosol] + Putrescine [cytosol]

79. Transport of Pyridoxal (PYDXtr)
   Pyridoxal [extracellular space] ⇌ Pyridoxal [cytosol]

80. Ubiquinone-8 uptake via ABC transporter (Q8abc)
   ATP [cytosol] + H2O [cytosol] + Ubiquinone-8 [extracellular space] → ADP [cytosol] + H+ [cytosol] + phosphate [cytosol] + Ubiquinone-8 [cytosol]

81. riboflavin transport in via proton symport reversible (RIBFLVt2r)
   H+ [extracellular space] + Riboflavin [extracellular space] ⇌ H+ [cytosol] + Riboflavin [cytosol]
   Genes: Limosilactobacillus_vaginalis_MAG_02__testmultiplegenomes.RAST.CDS.632

82. salicin transport via PEP:Pyr PTS (SALCpts)
   Phosphoenolpyruvate [cytosol] + Salicin [extracellular space] → Pyruvate [cytosol] + Salicin 6-phosphate [cytosol]
   Genes: Limosilactobacillus_vaginalis_MAG_02__testmultiplegenomes.RAST.CDS.676 or Limosilactobacillus_vaginalis_MAG_02__testmultiplegenomes.RAST.CDS.108 or Limosilactobacillus_vaginalis_MAG_02__testmultiplegenomes.RAST.CDS.230

83. D sorbitol transport via PEPPyr PTS (SBTpts)
   Phosphoenolpyruvate [cytosol] + D-glucitol [extracellular space] → Pyruvate [cytosol] + D-Sorbitol 6-phosphate [cytosol]
   Genes: Limosilactobacillus_vaginalis_MAG_02__testmultiplegenomes.RAST.CDS.676 or Limosilactobacillus_vaginalis_MAG_02__testmultiplegenomes.RAST.CDS.108 or Limosilactobacillus_vaginalis_MAG_02__testmultiplegenomes.RAST.CDS.230

84. L-serine reversible transport via proton symport (SERt2r)
   H+ [extracellular space] + L-serine [extracellular space] ⇌ H+ [cytosol] + L-serine [cytosol]
   Genes: Limosilactobacillus_vaginalis_MAG_02__testmultiplegenomes.RAST.CDS.944

85. Siroheme transport via ABC system (SHEMEabc)
   ATP [cytosol] + H2O [cytosol] + Siroheme [extracellular space] → ADP [cytosol] + H+ [cytosol] + phosphate [cytosol] + Siroheme [cytosol]

86. sulfate transport in via proton symport (SO4t2)
   H+ [extracellular space] + sulfate [extracellular space] ⇌ H+ [cytosol] + sulfate [cytosol]
   Genes: Limosilactobacillus_vaginalis_MAG_02__testmultiplegenomes.RAST.CDS.142

87. stachyose transport via ABC system (import) (STYSabc)
   ATP [cytosol] + H2O [cytosol] + Stachyose [extracellular space] → ADP [cytosol] + H+ [cytosol] + phosphate [cytosol] + Stachyose [cytosol]

88. Stachyose transport in via proton symport (STYSt2)
   H+ [extracellular space] + Stachyose [extracellular space] ⇌ H+ [cytosol] + Stachyose [cytosol]

89. sucrose transport via PEP:Pyr PTS (SUCpts)
   Phosphoenolpyruvate [cytosol] + Sucrose [extracellular space] → Pyruvate [cytosol] + Sucrose 6-phosphate [cytosol]
   Genes: Limosilactobacillus_vaginalis_MAG_02__testmultiplegenomes.RAST.CDS.676 or Limosilactobacillus_vaginalis_MAG_02__testmultiplegenomes.RAST.CDS.230 or Limosilactobacillus_vaginalis_MAG_02__testmultiplegenomes.RAST.CDS.108

90. Thymidine Transport in via Proton Symport Reversible (THMDt2r)
   H+ [extracellular space] + Thymidine [extracellular space] ⇌ H+ [cytosol] + Thymidine [cytosol]

91. thiamine transport via ABC system (THMabc)
   ATP [cytosol] + H2O [cytosol] + Thiamin [extracellular space] → ADP [cytosol] + H+ [cytosol] + phosphate [cytosol] + Thiamin [cytosol]
   Genes: Limosilactobacillus_vaginalis_MAG_02__testmultiplegenomes.RAST.CDS.14

92. Thiamine Transport in via Proton Antiport (THMt3)
   H+ [cytosol] + Thiamin [extracellular space] ⇌ H+ [extracellular space] + Thiamin [cytosol]

93. L-threonine reversible transport via proton symport (THRt2r)
   H+ [extracellular space] + L-threonine [extracellular space] ⇌ H+ [cytosol] + L-threonine [cytosol]

94. trehalose transport via PEP:Pyr PTS (TREpts), EC 2.7.1.69
   Phosphoenolpyruvate [cytosol] + Trehalose [extracellular space] → Pyruvate [cytosol] + alpha,alpha-Trehalose 6-phosphate [cytosol]
   Genes: Limosilactobacillus_vaginalis_MAG_02__testmultiplegenomes.RAST.CDS.676 or Limosilactobacillus_vaginalis_MAG_02__testmultiplegenomes.RAST.CDS.230 or Limosilactobacillus_vaginalis_MAG_02__testmultiplegenomes.RAST.CDS.108

95. L-tryptophan reversible transport via proton symport (TRPt2r)
   H+ [extracellular space] + L-tryptophan [extracellular space] ⇌ H+ [cytosol] + L-tryptophan [cytosol]

96. Tetradecanoate transport via proton symport (TTDCAt2)
   H+ [extracellular space] + tetradecanoate (n-C14:0) [extracellular space] → H+ [cytosol] + tetradecanoate (n-C14:0) [cytosol]

97. Tetradecanoate (Transport) (TTDCAtr)
   tetradecanoate (n-C14:0) [extracellular space] ⇌ tetradecanoate (n-C14:0) [cytosol]

98. L-tyrosine reversible transport via proton symport (TYRt2r)
   H+ [extracellular space] + L-tyrosine [extracellular space] ⇌ H+ [cytosol] + L-tyrosine [cytosol]

99. UMP transport via proton symport irreversible (UMPt2i)
   H+ [extracellular space] + UMP [extracellular space] → H+ [cytosol] + UMP [cytosol]

100. uracil transport in via proton symport reversible (URAt2r)
   H+ [extracellular space] + uracil [extracellular space] ⇌ H+ [cytosol] + uracil [cytosol]
   Genes: Limosilactobacillus_vaginalis_MAG_02__testmultiplegenomes.RAST.CDS.11 or Limosilactobacillus_vaginalis_MAG_02__testmultiplegenomes.RAST.CDS.11

101. L-valine reversible transport via proton symport (VALt2r)
   H+ [extracellular space] + L-valine [extracellular space] ⇌ H+ [cytosol] + L-valine [cytosol]

102. xanthine transport in via proton symport (XANt2r)
   H+ [extracellular space] + Xanthine [extracellular space] ⇌ H+ [cytosol] + Xanthine [cytosol]
   Genes: Limosilactobacillus_vaginalis_MAG_02__testmultiplegenomes.RAST.CDS.549 or Limosilactobacillus_vaginalis_MAG_02__testmultiplegenomes.RAST.CDS.548

103. zinc transport via ABC system (ZNabc), EC 3.6.3.5
   ATP [cytosol] + H2O [cytosol] + Zinc [extracellular space] → ADP [cytosol] + H+ [cytosol] + phosphate [cytosol] + Zinc [cytosol]

104. Copper transport via ABC system (Cuabc), EC 3.6.3.4
   ATP [cytosol] + Cu2+ [extracellular space] + H2O [cytosol] → ADP [cytosol] + Cu2+ [cytosol] + H+ [cytosol] + phosphate [cytosol]
   Genes: Limosilactobacillus_vaginalis_MAG_02__testmultiplegenomes.RAST.CDS.67 or Limosilactobacillus_vaginalis_MAG_02__testmultiplegenomes.RAST.CDS.249

105. Copper export via ATPase (Cut1), EC 3.6.3, 3.6.3.4
   ATP [cytosol] + Cu2+ [cytosol] + H2O [cytosol] → ADP [cytosol] + Cu2+ [extracellular space] + H+ [cytosol] + phosphate [cytosol]
   Genes: Limosilactobacillus_vaginalis_MAG_02__testmultiplegenomes.RAST.CDS.67 or Limosilactobacillus_vaginalis_MAG_02__testmultiplegenomes.RAST.CDS.249

106. Transport of Ferrous Iron into Blood (FE3MTP1)
   Fe3+ [cytosol] → Fe3+ [extracellular space]

107. iron (III) transport via ABC system (FE3abc), EC 3.6.3.30
   ATP [cytosol] + Fe3+ [extracellular space] + H2O [cytosol] → ADP [cytosol] + Fe3+ [cytosol] + H+ [cytosol] + phosphate [cytosol]

108. potassium transport via uniport reversible (facilitated diffusion) (Kt1r)
   potassium [extracellular space] ⇌ potassium [cytosol]

109. ammonium transport out via K+ antiport (NH4t4)
   potassium [cytosol] + Ammonium [extracellular space] → potassium [extracellular space] + Ammonium [cytosol]

110. magnesium transport via ABC system (MG2abc), EC 3.6.3.2
   ATP [cytosol] + H2O [cytosol] + magnesium [extracellular space] → ADP [cytosol] + H+ [cytosol] + magnesium [cytosol] + phosphate [cytosol]

111. magnesium transport in/out via permease (no H+) (MGt5)
   magnesium [cytosol] ⇌ magnesium [extracellular space]
   Genes: Limosilactobacillus_vaginalis_MAG_02__testmultiplegenomes.RAST.CDS.546

112. Uptake of Nicotinic Acid (NACUP)
   Nicotinate [extracellular space] → Nicotinate [cytosol]

113. Nicotinic acid transport by proton symport reversible (NACt2r)
   H+ [cytosol] + Nicotinate [cytosol] ⇌ H+ [extracellular space] + Nicotinate [extracellular space]

114. spermidine transport via ABC system (SPMDabc), EC 3.6.3.31
   ATP [cytosol] + H2O [cytosol] + Spermidine [extracellular space] → ADP [cytosol] + H+ [cytosol] + phosphate [cytosol] + Spermidine [cytosol]
   Genes: (Limosilactobacillus_vaginalis_MAG_02__testmultiplegenomes.RAST.CDS.81 or Limosilactobacillus_vaginalis_MAG_02__testmultiplegenomes.RAST.CDS.371) or (Limosilactobacillus_vaginalis_MAG_02__testmultiplegenomes.RAST.CDS.82 or Limosilactobacillus_vaginalis_MAG_02__testmultiplegenomes.RAST.CDS.552) or (Limosilactobacillus_vaginalis_MAG_02__testmultiplegenomes.RAST.CDS.373 or Limosilactobacillus_vaginalis_MAG_02__testmultiplegenomes.RAST.CDS.1141) or Limosilactobacillus_vaginalis_MAG_02__testmultiplegenomes.RAST.CDS.372

115. spermidine transport out via proton antiport (SPMDt3)
   H+ [extracellular space] + Spermidine [cytosol] → H+ [cytosol] + Spermidine [extracellular space]

Genes: Limosilactobacillus_vaginalis_MAG_02__testmultiplegenomes.RAST.CDS.230, Limosilactobacillus_vaginalis_MAG_02__testmultiplegenomes.RAST.CDS.108, Limosilactobacillus_vaginalis_MAG_02__testmultiplegenomes.RAST.CDS.676, Limosilactobacillus_vaginalis_MAG_02__testmultiplegenomes.RAST.CDS.521, Limosilactobacillus_vaginalis_MAG_02__testmultiplegenomes.RAST.CDS.974, Limosilactobacillus_vaginalis_MAG_02__testmultiplegenomes.RAST.CDS.959, Limosilactobacillus_vaginalis_MAG_02__testmultiplegenomes.RAST.CDS.249, Limosilactobacillus_vaginalis_MAG_02__testmultiplegenomes.RAST.CDS.67, Limosilactobacillus_vaginalis_MAG_02__testmultiplegenomes.RAST.CDS.93, Limosilactobacillus_vaginalis_MAG_02__testmultiplegenomes.RAST.CDS.848, Limosilactobacillus_vaginalis_MAG_02__testmultiplegenomes.RAST.CDS.546, Limosilactobacillus_vaginalis_MAG_02__testmultiplegenomes.RAST.CDS.944, Limosilactobacillus_vaginalis_MAG_02__testmultiplegenomes.RAST.CDS.1117, Limosilactobacillus_vaginalis_MAG_02__testmultiplegenomes.RAST.CDS.313, Limosilactobacillus_vaginalis_MAG_02__testmultiplegenomes.RAST.CDS.109, Limosilactobacillus_vaginalis_MAG_02__testmultiplegenomes.RAST.CDS.931, Limosilactobacillus_vaginalis_MAG_02__testmultiplegenomes.RAST.CDS.710, Limosilactobacillus_vaginalis_MAG_02__testmultiplegenomes.RAST.CDS.709, Limosilactobacillus_vaginalis_MAG_02__testmultiplegenomes.RAST.CDS.214, Limosilactobacillus_vaginalis_MAG_02__testmultiplegenomes.RAST.CDS.622, Limosilactobacillus_vaginalis_MAG_02__testmultiplegenomes.RAST.CDS.1063, Limosilactobacillus_vaginalis_MAG_02__testmultiplegenomes.RAST.CDS.1064, Limosilactobacillus_vaginalis_MAG_02__testmultiplegenomes.RAST.CDS.1065, Limosilactobacillus_vaginalis_MAG_02__testmultiplegenomes.RAST.CDS.251, Limosilactobacillus_vaginalis_MAG_02__testmultiplegenomes.RAST.CDS.420, Limosilactobacillus_vaginalis_MAG_02__testmultiplegenomes.RAST.CDS.250, Limosilactobacillus_vaginalis_MAG_02__testmultiplegenomes.RAST.CDS.625, Limosilactobacillus_vaginalis_MAG_02__testmultiplegenomes.RAST.CDS.657, Limosilactobacillus_vaginalis_MAG_02__testmultiplegenomes.RAST.CDS.5, Limosilactobacillus_vaginalis_MAG_02__testmultiplegenomes.RAST.CDS.1078, Limosilactobacillus_vaginalis_MAG_02__testmultiplegenomes.RAST.CDS.115, Limosilactobacillus_vaginalis_MAG_02__testmultiplegenomes.RAST.CDS.92, Limosilactobacillus_vaginalis_MAG_02__testmultiplegenomes.RAST.CDS.870, Limosilactobacillus_vaginalis_MAG_02__testmultiplegenomes.RAST.CDS.874, Limosilactobacillus_vaginalis_MAG_02__testmultiplegenomes.RAST.CDS.906, Limosilactobacillus_vaginalis_MAG_02__testmultiplegenomes.RAST.CDS.698, Limosilactobacillus_vaginalis_MAG_02__testmultiplegenomes.RAST.CDS.610, Limosilactobacillus_vaginalis_MAG_02__testmultiplegenomes.RAST.CDS.611, Limosilactobacillus_vaginalis_MAG_02__testmultiplegenomes.RAST.CDS.612, Limosilactobacillus_vaginalis_MAG_02__testmultiplegenomes.RAST.CDS.614, Limosilactobacillus_vaginalis_MAG_02__testmultiplegenomes.RAST.CDS.255, Limosilactobacillus_vaginalis_MAG_02__testmultiplegenomes.RAST.CDS.613, Limosilactobacillus_vaginalis_MAG_02__testmultiplegenomes.RAST.CDS.81, Limosilactobacillus_vaginalis_MAG_02__testmultiplegenomes.RAST.CDS.371, Limosilactobacillus_vaginalis_MAG_02__testmultiplegenomes.RAST.CDS.82, Limosilactobacillus_vaginalis_MAG_02__testmultiplegenomes.RAST.CDS.552, Limosilactobacillus_vaginalis_MAG_02__testmultiplegenomes.RAST.CDS.373, Limosilactobacillus_vaginalis_MAG_02__testmultiplegenomes.RAST.CDS.1141, Limosilactobacillus_vaginalis_MAG_02__testmultiplegenomes.RAST.CDS.372, Limosilactobacillus_vaginalis_MAG_02__testmultiplegenomes.RAST.CDS.632, Limosilactobacillus_vaginalis_MAG_02__testmultiplegenomes.RAST.CDS.142, Limosilactobacillus_vaginalis_MAG_02__testmultiplegenomes.RAST.CDS.14, Limosilactobacillus_vaginalis_MAG_02__testmultiplegenomes.RAST.CDS.11, Limosilactobacillus_vaginalis_MAG_02__testmultiplegenomes.RAST.CDS.549, Limosilactobacillus_vaginalis_MAG_02__testmultiplegenomes.RAST.CDS.548, Limosilactobacillus_vaginalis_MAG_02__testmultiplegenomes.RAST.CDS.763, Limosilactobacillus_vaginalis_MAG_02__testmultiplegenomes.RAST.CDS.806, Limosilactobacillus_vaginalis_MAG_02__testmultiplegenomes.RAST.CDS.158, Limosilactobacillus_vaginalis_MAG_02__testmultiplegenomes.RAST.CDS.8